1261061.4 (emmamglass/bacterialvaginosis_interactions): Purine metabolism
Organism: Gardnerella pickettii JCP7719
60 reactions and 56 genes.
The model file names no subsystems; reactions are grouped by the subsystem or pathway that their identifiers have in BiGG, VMH, KEGG or MetaCyc, so a group may be only a fragment of its pathway.
Identifiers like marm:YQ22_15820 are KEGG genes, often of other species, which seem to stand in for this genome's matching genes.

1. APS:ATP adenylyltransferase (rxn35431_c), EC 2.7.7.53
   ATP + APS -> Sulfate + AppppA + H+  (cytosol)
   Genes: marm:YQ22_15820

2. P1,P4-Bis(5'-Adenosyl)-Tetraphosphate Adenylohydrolase (rxn00133_c), EC 3.6.1.17, 3.6.1.61
   H2O + AppppA <-> ATP + AMP + H+  (cytosol)
   Genes: pas:Pars_2202

3. ADP:ATP adenylyltransferase (rxn35428_c), EC 2.7.7.53
   ADP + ATP -> Phosphate + H+ + AppppA  (cytosol)
   Genes: marm:YQ22_15820

4. Adenylate Cyclase, Nucleus (rxn35429_c), EC 4.6.1.1
   ATP -> PPi + cAMP + H+  (cytosol)
   Genes: arp:NIES39_A07050 or lfs:HFV01_24045 or aba:Acid345_2395 or ter:Tery_3412

5. Guanylate Cyclase, Nucleus (rxn35443_c), EC 4.6.1.1, 4.6.1.2
   GTP -> cGMP + PPi + H+  (cytosol)
   Genes: arp:NIES39_A07050 or lfs:HFV01_24045 or aba:Acid345_2395 or ter:Tery_3412

6. 1-(5'-Phosphoribosyl)-5-Amino-4-Imidazolecarboxamide:Pyrophosphate Phosphoribosyltransferase (rxn03039_c), EC 2.4.2.7
   5-Amino-4-imidazolecarboxyamide + PRPP -> AICAR + PPi + H+  (cytosol)
   Genes: psl:Psta_3613 or syf:Synpcc7942_2454 or gvg:HMPREF0421_20854

7. 10-Formyltetrahydrofolate:5'-phosphoribosyl-5-amino-4- (rxn27692_c), EC 2.1.2.3
   10-Formyltetrahydrofolate + AICAR <-> Tetrahydrofolate + FAICAR  (cytosol)
   Genes: gvh:HMPREF9231_0718

8. Phosphoribosylglycinamide Formyltransferase (rxn32750_c), EC 2.1.2.2
   10-Formyltetrahydrofolate + GAR <-> H+ + Tetrahydrofolate + N-Formyl-GAR  (cytosol)
   Genes: gvg:HMPREF0421_20872

9. Phosphoribosylformylglycinamidine Synthase (rxn32174_c), EC 6.3.5.3
   H2O + ATP + L-Glutamine + N-Formyl-GAR -> ADP + Phosphate + L-Glutamate + H+ + 5'-Phosphoribosylformylglycinamidine  (cytosol)
   Genes: gvh:HMPREF9231_0694

10. Phosphoribosylformylglycinamidine Cyclo-Ligase (rxn32851_c), EC 6.3.3.1
   5'-Phosphoribosylformylglycinamidine + ATP <-> ADP + Phosphate + H+ + AIR  (cytosol)
   Genes: ruk:A4V00_16220 or clt:CM240_2724 or gva:HMPREF0424_1033 or erm:EYR00_11420

11. 5-Amino-1-(5-Phospho-D-Ribosyl)Imidazole:Carbon-Dioxide Ligase (Adp-Forming) (rxn05114_c), EC 6.3.4.18
   AIR + ATP + H2CO3 -> 5-phosphoribosyl-5-carboxyaminoimidazole + ADP + Phosphate + 2 H+  (cytosol)
   Genes: gvg:HMPREF0421_20882

12. IMP 1,2-hydrolase (decyclizing) (rxn30710_c), EC 2.1.2.3, 3.5.4.10
   FAICAR -> IMP + H2O  (cytosol)
   Genes: gvh:HMPREF9231_0718

13. ADENYLOSUCCINATE-SYNTHASE-RXN (rxn27686_c), EC 6.3.4.4
   GTP + L-Aspartate + IMP -> Phosphate + GDP + 2 H+ + Adenylosuccinate  (cytosol)
   Genes: gvh:HMPREF9231_1337

14. 6-N-(1,2-dicarboxyethyl)AMP AMP-lyase (rxn27708_c), EC 4.3.2.2
   Adenylosuccinate <-> AMP + Fumarate  (cytosol)
   Genes: gvh:HMPREF9231_0908

15. 6-N-(1,2-Dicarboxyethyl)Amp Amp-Lyase (rxn35698_c), EC 4.3.2.2
   SAICAR <-> Fumarate + AICAR  (cytosol)
   Genes: gvh:HMPREF9231_0908

16. IMP dehydrogenase (rxn27944_c), EC 1.1.1.205
   H2O + NAD + IMP <-> NADH + H+ + XMP  (cytosol)
   Genes: gvg:HMPREF0421_20943 or gvh:HMPREF9231_0768

17. Gmp Synthetase (rxn27919_c), EC 6.3.4.1, 6.3.5.2
   ATP + NH3 + XMP -> PPi + AMP + 3 H+ + GMP  (cytosol)
   Genes: gvh:HMPREF9231_0973

18. 5'-AMP nucleotidase (rxn30908_c), EC 3.1.3.5
   H2O + GMP <-> Phosphate + Guanosine  (cytosol)
   Genes: bih:BIP78_1623

19. Guanosine ribohydrolase (rxn15229_c), EC 3.2.2.1
   Guanosine + H2O <-> Guanine + beta-D-Ribofuranose  (cytosol)
   Genes: bbv:HMPREF9228_1466 or gva:HMPREF0424_1044 or gva:HMPREF0424_0577 or gvg:HMPREF0421_21146 or gvh:HMPREF9231_1032

20. Diphosphate 5-Phospho-Alpha-D-Ribosyltransferase (rxn32386_c), EC 2.4.2.22, 2.4.2.7, 2.4.2.8
   Guanine + PRPP -> GMP + PPi + H+  (cytosol)
   Genes: psl:Psta_3613 or gvh:HMPREF9231_0433 or syf:Synpcc7942_2454 or gvg:HMPREF0421_20854 or gvg:HMPREF0421_20441

21. Guanylate Kinase (rxn32176_c), EC 2.7.4.8
   ATP + H+ + GMP <-> ADP + GDP  (cytosol)
   Genes: gvg:HMPREF0421_20760

22. Inosinase (rxn37600_c), EC 3.2.2.1, 3.2.2.2
   Inosine + H2O <-> HYXN + beta-D-Ribofuranose  (cytosol)
   Genes: bbv:HMPREF9228_1466 or gva:HMPREF0424_1044 or gva:HMPREF0424_0577 or gvg:HMPREF0421_21146 or gvh:HMPREF9231_1032

23. Hypoxanthine Phosphoribosyltransferase (rxn32969_c), EC 2.4.2.8
   PRPP + HYXN -> PPi + H+ + IMP  (cytosol)
   Genes: gvg:HMPREF0421_20441

24. 5'-AMP nucleotidase (rxn30907_c), EC 3.1.3.5, 3.1.3.99
   H2O + IMP <-> Phosphate + Inosine  (cytosol)
   Genes: bih:BIP78_1623

25. N-Ribosyladenine Ribohydrolase (rxn37586_c), EC 3.2.2.1, 3.2.2.7
   H2O + Adenosine <-> Adenine + beta-D-Ribofuranose  (cytosol)
   Genes: bbv:HMPREF9228_1466 or gva:HMPREF0424_1044 or gva:HMPREF0424_0577 or gvg:HMPREF0421_21146 or gvh:HMPREF9231_1032

26. ADENPRIBOSYLTRAN-RXN (rxn38024_c), EC 2.4.2.7, 2.4.2.8
   PRPP + Adenine -> PPi + AMP + H+  (cytosol)
   Genes: psl:Psta_3613 or syf:Synpcc7942_2454 or gvg:HMPREF0421_20854 or gvg:HMPREF0421_20441

27. Amp Phosphoribohydrolase (rxn15018_c), EC 3.2.2.4
   H2O + AMP <-> alpha-D-Ribose 5-phosphate + Adenine  (cytosol)
   Genes: fpp:FPB0191_02241

28. GMP synthase (rxn38134_c), EC 6.3.5.2
   H2O + ATP + L-Glutamine + XMP -> PPi + AMP + L-Glutamate + 3 H+ + GMP  (cytosol)
   Genes: gvh:HMPREF9231_0973

29. Xanthosine 5'-Phosphate Phosphohydrolase (rxn33762_c), EC 3.1.3.5
   H2O + XMP -> Phosphate + Xanthosine  (cytosol)
   Genes: bih:BIP78_1623

30. RXN0-363 (rxn32246_c), EC 3.2.2.1, 3.2.2.8
   Xanthosine + H2O <-> D-Ribose + XAN  (cytosol)
   Genes: bbv:HMPREF9228_1466 or gva:HMPREF0424_1044 or gva:HMPREF0424_0577 or gvg:HMPREF0421_21146 or gvh:HMPREF9231_1032

31. Xmp:Pyrophosphate Phosphoribosyltransferase (rxn33365_c), EC 2.4.2.22, 2.4.2.8
   XAN + PRPP -> XMP + PPi + H+  (cytosol)
   Genes: gvh:HMPREF9231_0433 or gvg:HMPREF0421_20441

32. 2'-Deoxyguanosine 5'-diphosphate:oxidized-thioredoxin (rxn30429_c), EC 1.17.4.1
   GDP + trdrd <-> dGDP + H2O + trdox  (cytosol)
   Genes: mev:Metev_0772 or jpo:G7058_09485 or gvg:HMPREF0421_21332 or gvg:HMPREF0421_21333

33. dATP:pyruvate O2-phosphotransferase (rxn35430_c), EC 2.7.1.40
   Phosphoenolpyruvate + H+ + dGDP <-> dGTP + Pyruvate  (cytosol)
   Genes: gvg:HMPREF0421_20976

34. GTP:pyruvate 2-O-phosphotransferase (rxn35442_c), EC 2.7.1.40
   GDP + Phosphoenolpyruvate + H+ <-> Pyruvate + GTP  (cytosol)
   Genes: gvg:HMPREF0421_20976

35. dATP:pyruvate 2-O-phosphotransferase (rxn35439_c), EC 2.7.1.40
   Phosphoenolpyruvate + H+ + dADP <-> dATP + Pyruvate  (cytosol)
   Genes: gvg:HMPREF0421_20976

36. 2'-Deoxyguanosine 5'-triphosphate diphosphohydrolase (rxn32974_c), EC 3.6.1.-, 3.6.1.19
   H2O + dGTP -> dGMP + PPi + 2 H+  (cytosol)
   Genes: gvh:HMPREF9231_1158 or cst:CLOST_0588

37. 2'-Deoxyguanosine 5'-monophosphate phosphohydrolase (rxn32378_c), EC 3.1.3.5
   H2O + dGMP -> Deoxyguanosine + Phosphate  (cytosol)
   Genes: bih:BIP78_1623

38. dGTP triphosphohydrolase (rxn01352_c), EC 3.1.5.1
   H2O + dGTP <-> Triphosphate + Deoxyguanosine + H+  (cytosol)
   Genes: gvg:HMPREF0421_20910

39. Dgmp Phosphotransferase (rxn32939_c), EC 2.7.4.12, 2.7.4.8
   ATP + H+ + dGMP <-> ADP + dGDP  (cytosol)
   Genes: gvg:HMPREF0421_20760

40. 2'-Deoxyadenosine 5'-diphosphate:oxidized-thioredoxin (rxn30428_c), EC 1.17.4.1
   ADP + trdrd <-> dADP + H2O + trdox  (cytosol)
   Genes: mev:Metev_0772 or jpo:G7058_09485 or gvg:HMPREF0421_21332 or gvg:HMPREF0421_21333

41. Atp:Damp Phosphotransferase (rxn32473_c), EC 2.7.4.11, 2.7.4.3
   dAMP + ATP + H+ <-> ADP + dADP  (cytosol)
   Genes: gva:HMPREF0424_0272

42. 3.6.4.9-RXN (rxn38233_c), EC 3.6.1.15, 3.6.1.3, 3.6.1.5
   H2O + ATP -> ADP + Phosphate + H+  (cytosol)
   Genes: ntd:EGO55_16250 or cki:Calkr_2296 or sta:STHERM_c14920

43. 5-carboxyamino-1-(5-phospho-D-ribosyl)imidazole carboxymutase (rxn05115_c), EC 5.4.99.18
   5'-Phosphoribosyl-4-carboxy-5-aminoimidazole -> H+ + 5-phosphoribosyl-5-carboxyaminoimidazole  (cytosol)
   Genes: gvg:HMPREF0421_20883

44. Sulfate Adenylyltransferase (rxn33490_c), EC 2.7.7.4
   PPi + APS -> ATP + Sulfate  (cytosol)
   Genes: abq:ABAZ39_06030 or gak:X907_0578 or rpe:RPE_1761 or azt:TSH58p_03810

45. Adenylylsulfate Kinase (rxn27688_c), EC 2.7.1.25
   ATP + APS <-> 3-phosphoadenylylsulfate + ADP + H+  (cytosol)
   Genes: abq:ABAZ39_06030 or gak:X907_0578 or rpe:RPE_1761 or azt:TSH58p_03810

46. 2'-Deoxyinosine-5'-triphosphate pyrophosphohydrolase (rxn02518_c), EC 3.6.1.-, 3.6.1.19
   dITP + H2O -> dIMP + PPi + 2 H+  (cytosol)
   Genes: gvh:HMPREF9231_1158 or cst:CLOST_0588

47. GTP diphosphohydrolase (diphosphate-forming) (rxn33568_c), EC 3.6.1.19, 3.6.1.8
   H2O + GTP -> PPi + 2 H+ + GMP  (cytosol)
   Genes: gvh:HMPREF9231_1158 or cst:CLOST_0588

48. Inosine 5'-triphosphate pyrophosphohydrolase (rxn32148_c), EC 3.6.1.-, 3.6.1.19, 3.6.1.8
   ITP + H2O -> PPi + 2 H+ + IMP  (cytosol)
   Genes: gvh:HMPREF9231_1158 or cst:CLOST_0588

49. Gtp Diphosphokinase (rxn33193_c), EC 2.7.6.5
   ATP + GTP <-> Guanosine 5'-triphosphate,3'-diphosphate + AMP + 2 H+  (cytosol)
   Genes: gvh:HMPREF9231_0300 or gvh:HMPREF9231_0928 or gvg:HMPREF0421_21112

50. Guanosine-5'-Triphosphate,3'-Diphosphate Pyrophosphatase (rxn33412_c), EC 3.6.1.11, 3.6.1.40
   H2O + Guanosine 5'-triphosphate,3'-diphosphate -> Guanosine 3',5'-bis(diphosphate) + Phosphate + H+  (cytosol)
   Genes: gvg:HMPREF0421_20721

51. Guanosine-3',5'-bis(diphosphate) 3'-pyrophosphohydrolase (rxn33062_c), EC 3.1.7.2
   H2O + Guanosine 3',5'-bis(diphosphate) -> PPi + GDP  (cytosol)
   Genes: gvh:HMPREF9231_0928

52. Adenylokinase (rxn27685_c), EC 2.7.4.3
   ATP + AMP + H+ <-> 2 ADP  (cytosol)
   Genes: gva:HMPREF0424_0272

53. Phosphoribosylaminoimidazole-Succinocarboxamide Synthetase (rxn37546_c), EC 6.3.2.6
   ATP + L-Aspartate + 5'-Phosphoribosyl-4-carboxy-5-aminoimidazole -> ADP + Phosphate + 2 H+ + SAICAR  (cytosol)
   Genes: gvh:HMPREF9231_0695

54. Glutamine Ribosylpyrophosphate 5-Phosphate Amidotransferase (rxn28100_c), EC 2.4.2.14
   H2O + L-Glutamine + PRPP -> PPi + L-Glutamate + H+ + 5-Phosphoribosylamine  (cytosol)
   Genes: gvg:HMPREF0421_20875

55. Phosphoribosylglycinamide Synthetase (rxn27916_c), EC 6.3.4.13
   Glycine + 5-Phosphoribosylamine + ATP -> GAR + ADP + Phosphate + H+  (cytosol)
   Genes: gvg:HMPREF0421_20877

56. 5'-Nucleotidase (rxn31973_c), EC 3.1.3.5
   H2O + AMP -> Phosphate + Adenosine  (cytosol)
   Genes: bih:BIP78_1623

57. 2'-Deoxyadenosine 5'-monophosphate phosphohydrolase (rxn33474_c), EC 3.1.3.5
   H2O + dAMP -> Deoxyadenosine + Phosphate  (cytosol)
   Genes: bih:BIP78_1623

58. P1,P4-Bis(5'-nucleosyl)-tetraphosphate nucleotidohydrolase (rxn02020_c), EC 3.6.1.17
   XppppX + H2O -> H+ + XMP + XTP  (cytosol)
   Genes: pas:Pars_2202

59. XTP pyrophosphohydrolase (rxn01962_c), EC 3.6.1.-, 3.6.1.19, 3.6.1.66
   XTP + H2O -> PPi + 2 H+ + XMP  (cytosol)
   Genes: gvh:HMPREF9231_1158 or cst:CLOST_0588

60. Bis(5'-Nucleosyl)-Tetraphosphatase (Asymmetrical) (rxn32324_c), EC 3.6.1.17
   GppppG + H2O -> GTP + H+ + GMP  (cytosol)
   Genes: pas:Pars_2202